Sulfur metabolism in Bacteroides fragilis CL07T00C01
Subsystem of AGORA2 Bacteroides fragilis CL07T00C01, a genome-scale metabolic model of Bacteroides fragilis CL07T00C01, version 2.01. It holds 6 reactions and 15 genes.

1. S-Alkyl-L-cysteine S-oxide alkyl-sulfenate-lyase
   S-Alkyl-L-cysteine S-oxide ⇌ 2-aminoacrylic acid + Alkyl sulfenate  (cytosol)
   Genes: WP_005795962.1 or WP_005794285.1 or HMPREF1055_RS18355 or HMPREF1055_RS12680

2. thiol-containing-reductant:hydroperoxide oxidoreductase
   2 Aryl thiol + Hydroperoxide ⇌ H2O + alcohol + Oxidized thiol-containing reductant (R-S-S-R)  (cytosol)
   Genes: WP_005775969.1 or WP_005785789.1

3. 2-mercaptoethanesulfonate,acetoacetate:NADP+ oxidoreductase
   Acetoacetate + Coenzyme M + NADP+ ⇌ CO2 + NADPH + 2-(2-Oxopropylthio)ethanesulfonate  (cytosol)
   Genes: WP_005785383.1

4. S-Methyl-3-phospho-1-thio-D-glycerate phosphohydrolase
   H2O + S-Methyl-3-phospho-1-thio-D-glycerate ⇌ H+ + S-Methyl-1-thio-D-glycerate + phosphate  (cytosol)
   Genes: WP_005796068.1 or WP_005797730.1 or HMPREF1055_RS12175 or HMPREF1055_RS06100

5. Sulfate adenyltransferase, EC 2.7.7.4
   ATP + GTP + H2O + sulfate → 5-adenylyl sulfate(2-) + GDP + phosphate + Diphosphate  (cytosol)
   Genes: (HMPREF1055_RS15835 or WP_005795063.1) and HMPREF1055_RS15840

6. Thioredoxin reductase (EC 1.8.1.9)
   H+ + NADPH + Oxidized thioredoxin ⇌ NADP+ + Reduced thioredoxin  (cytosol)
   Genes: HMPREF1055_RS12880